Biotin metabolism in Escherichia coli P0298942 1
Subsystem of AGORA2 Escherichia coli P0298942 1, a genome-scale metabolic model of Escherichia coli P0298942 1, version 2.01. It holds 17 reactions and 9 genes.

1. 8-amino-7-oxononanoate synthase, EC 2.3.1.47
   L-alanine + H+ + Pimeloyl-CoA ⇌ 8-Amino-7-oxononanoate + CO2 + CoA  (cytosol)

2. adenosylmethionine-8-amino-7-oxononanoate transaminase, EC 2.6.1.62
   8-Amino-7-oxononanoate + S-Adenosyl-L-methionine ⇌ S-Adenosyl-4-methylthio-2-oxobutanoate + 7,8-Diaminononanoate  (cytosol)
   Genes: 1116141.3.1413.peg

3. dethiobiotin synthase, EC 6.3.3.3
   ATP + CO2 + 7,8-Diaminononanoate → ADP + Dethiobiotin + 3 H+ + phosphate  (cytosol)
   Genes: 1116141.3.1417.peg or 1116141.3.820.peg

4. Biotin synthase, EC 2.8.1.6
   S-Adenosyl-L-methionine + Dethiobiotin + Sulfur → Biotin + 5-Deoxyadenosine + H+ + L-methionine  (cytosol)
   Genes: 1116141.3.1414.peg

5. Biotin sulfoxide reductase, EC 1.-.-.-
   d-biotin d-sulfoxide + H+ + NADH → Biotin + H2O + NAD+  (cytosol)
   Genes: ECP02989421_RS10855

6. Biotin sulfoxide reductase, EC 1.-.-.-
   d-biotin d-sulfoxide + H+ + NADPH → Biotin + H2O + NADP+  (cytosol)
   Genes: ECP02989421_RS10855

7. biotin-carboxyl-carrier-protein:carbon-dioxide ligase (ADP-forming)
   Holocarboxylase (biotin covalent bound to Lys residue of apoC) + ATP + Bicarbonate → ADP + Carboxybiotin-carboxyl-carrier protein + H+ + phosphate  (cytosol)
   Genes: ECP02989421_RS19655 and unknown gene and ECP02989421_RS23015 and ECP02989421_RS19650

8. Malonyl-CoA methyltransferase BioC, EC 2.1.1.197
   S-Adenosyl-L-methionine + Malonyl-CoA → S-Adenosyl-L-homocysteine + Malonyl-CoA methyl ester  (cytosol)

9. Malonyl-CoA condensation catalyzed by FabH
   H+ + Malonyl-[acyl-carrier protein] + Malonyl-CoA methyl ester → 3-ketoglutaryl-ACP methyl ester + CO2 + CoA  (cytosol)

10. 3-ketoacyl-ACP-reductase (FabG)
   3-ketoglutaryl-ACP methyl ester + H+ + NADPH → 3-hydroxyglutaryl-ACP methyl ester + NADP+  (cytosol)

11. 3-hydroxyacyl-ACP-dehydratase (FabZ)
   3-hydroxyglutaryl-ACP methyl ester → Enoylglutaryl-ACP methyl ester + H2O  (cytosol)

12. Enoyl-ACP-reductase (FabI)
   Enoylglutaryl-ACP methyl ester + H+ + NADPH → Glutaryl-ACP methyl ester + NADP+  (cytosol)

13. Glutaryl-ACP condensation catalyzed by FabB or FabF
   Glutaryl-ACP methyl ester + H+ + Malonyl-[acyl-carrier protein] → 3-ketopimeloyl-ACP methyl ester + acyl carrier protein + CO2  (cytosol)

14. 3-ketoacyl-ACP-reductase (FabG)
   3-ketopimeloyl-ACP methyl ester + H+ + NADPH → 3-hydroxypimeloyl-ACP methyl ester + NADP+  (cytosol)

15. 3-hydroxyacyl-ACP-dehydratase (FabZ)
   3-hydroxypimeloyl-ACP methyl ester → Enoylpimeloyl-ACP methyl ester + H2O  (cytosol)

16. Enoyl-ACP-reductase (FabI)
   Enoylpimeloyl-ACP methyl ester + H+ + NADPH → NADP+ + Pimeloyl-ACP methyl ester  (cytosol)

17. Cleavage of ester from pimeloyl-ACP methyl ester (BioH), EC 3.1.1.85
   H2O + Pimeloyl-ACP methyl ester → H+ + methanol + Pimeloyl-ACP  (cytosol)
   Genes: 1116141.3.4024_4.peg

Genes: 1116141.3.1413.peg, ECP02989421_RS10855, ECP02989421_RS19655, ECP02989421_RS23015, ECP02989421_RS19650, 1116141.3.1414.peg, 1116141.3.1417.peg, 1116141.3.820.peg, 1116141.3.4024_4.peg